SRR9205614.asm1 (Gibbons-Lab/2021_microbiome_course_data): Transport, Inner Membrane (part 1 of 2)
Organism: an organism or community that the file does not name
203 reactions and 86 genes.
The model file names no subsystems; reactions are grouped by the subsystem or pathway that their identifiers have in BiGG, VMH, KEGG or MetaCyc, so a group may be only a fragment of its pathway.

- 1,2-Diacyl-sn-glycerol (didodecanoyl, n-C12:0) [periplasm] -> 1,2-Diacyl-sn-glycerol (didodecanoyl, n-C12:0) [cytosol]. 1,2 diacylglycerol transport via flipping (periplasm to cytoplasm, n-C12:0), no gene assigned.
- 1,2-Diacyl-sn-glycerol (ditetradecanoyl, n-C14:0) [periplasm] -> 1,2-Diacyl-sn-glycerol (ditetradecanoyl, n-C14:0) [cytosol]. 1,2 diacylglycerol transport via flipping (periplasm to cytoplasm, n-C14:0), no gene assigned.
- 1,2-Diacyl-sn-glycerol (dihexadecanoyl, n-C16:0) [periplasm] -> 1,2-Diacyl-sn-glycerol (dihexadecanoyl, n-C16:0) [cytosol]. 1,2 diacylglycerol transport via flipping (periplasm to cytoplasm, n-C16:0), no gene assigned.
- 1,2-Diacyl-sn-glycerol (dihexadec-9-enoyl, n-C16:1) [periplasm] -> 1,2-Diacyl-sn-glycerol (dihexadec-9-enoyl, n-C16:1) [cytosol]. 1,2 diacylglycerol transport via flipping (periplasm to cytoplasm, n-C16:1), no gene assigned.
- 1,2-Diacyl-sn-glycerol (dioctadecanoyl, n-C18:0) [periplasm] -> 1,2-Diacyl-sn-glycerol (dioctadecanoyl, n-C18:0) [cytosol]. 1,2 diacylglycerol transport via flipping (periplasm to cytoplasm, n-C18:0), no gene assigned.
- 1,2-Diacyl-sn-glycerol (dioctadec-11-enoyl, n-C18:1) [periplasm] -> 1,2-Diacyl-sn-glycerol (dioctadec-11-enoyl, n-C18:1) [cytosol]. 1,2 diacylglycerol transport via flipping (periplasm to cytoplasm, n-C18:1), no gene assigned.
- (R)-Propane-1,2-diol [periplasm] <-> (R)-Propane-1,2-diol [cytosol]. (R)-Propane-1,2-diol facilitated transport (periplasm), encoded by k141_112_39.
- 2,5-diketo-D-gluconate [periplasm] + H+ [periplasm] -> 2,5-diketo-D-gluconate [cytosol] + H+ [cytosol]. 2 5 diketo D gluconate transport via proton symport  reversible  periplasm, no gene assigned.
- 2-dodecanoyl-sn-glycerol 3-phosphate [periplasm] -> 2-dodecanoyl-sn-glycerol 3-phosphate [cytosol]. 2-Acyl-sn-glycero-3-phosphatidate (n-C12:0) transporter via facilitated diffusion (periplasm), no gene assigned.
- 2-hexadec-9-enoyl-sn-glycerol 3-phosphate [periplasm] -> 2-hexadec-9-enoyl-sn-glycerol 3-phosphate [cytosol]. 2-Acyl-sn-glycero-3-phosphatidate (n-C16:1) transporter via facilitated diffusion (periplasm), no gene assigned.
- 2-Acyl-sn-glycero-3-phosphoethanolamine (n-C12:0) [periplasm] -> 2-Acyl-sn-glycero-3-phosphoethanolamine (n-C12:0) [cytosol]. 2-Acyl-sn-glycero-3-phosphoethanolamine (n-C12:0) transporter via facilitated diffusion (periplasm), no gene assigned.
- 2-Acyl-sn-glycero-3-phosphoethanolamine (n-C14:0) [periplasm] -> 2-Acyl-sn-glycero-3-phosphoethanolamine (n-C14:0) [cytosol]. 2-Acyl-sn-glycero-3-phosphoethanolamine (n-C14:0) transporter via facilitated diffusion (periplasm), no gene assigned.
- 2-Acyl-sn-glycero-3-phosphoethanolamine (n-C14:1) [periplasm] -> 2-Acyl-sn-glycero-3-phosphoethanolamine (n-C14:1) [cytosol]. 2-Acyl-sn-glycero-3-phosphoethanolamine (n-C14:1) transporter via facilitated diffusion (periplasm), no gene assigned.
- 2-Acyl-sn-glycero-3-phosphoethanolamine (n-C16:0) [periplasm] -> 2-Acyl-sn-glycero-3-phosphoethanolamine (n-C16:0) [cytosol]. 2-Acyl-sn-glycero-3-phosphoethanolamine (n-C16:0) transporter via facilitated diffusion (periplasm), no gene assigned.
- 2-Acyl-sn-glycero-3-phosphoethanolamine (n-C16:1) [periplasm] -> 2-Acyl-sn-glycero-3-phosphoethanolamine (n-C16:1) [cytosol]. 2-Acyl-sn-glycero-3-phosphoethanolamine (n-C16:1) transporter via facilitated diffusion (periplasm), no gene assigned.
- 2-Acyl-sn-glycero-3-phosphoethanolamine (n-C18:0) [periplasm] -> 2-Acyl-sn-glycero-3-phosphoethanolamine (n-C18:0) [cytosol]. 2-Acyl-sn-glycero-3-phosphoethanolamine (n-C18:0) transporter via facilitated diffusion (periplasm), no gene assigned.
- 2-Acyl-sn-glycero-3-phosphoethanolamine (n-C18:1) [periplasm] -> 2-Acyl-sn-glycero-3-phosphoethanolamine (n-C18:1) [cytosol]. 2-Acyl-sn-glycero-3-phosphoethanolamine (n-C18:1) transporter via facilitated diffusion (periplasm), no gene assigned.
- 2-Acyl-sn-glycero-3-phosphoglycerol (n-C18:1) [periplasm] -> 2-Acyl-sn-glycero-3-phosphoglycerol (n-C18:1) [cytosol]. 2-Acyl-sn-glycero-3-phosphoglycerol (n-C18:1) transporter via facilitated diffusion (periplasm), no gene assigned.
- N-Acetyl-D-glucosamine [periplasm] + Phosphoenolpyruvate [cytosol] -> N-Acetyl-D-glucosamine 6-phosphate [cytosol] + Pyruvate [cytosol]. N-Acetyl-D-glucosamine transport via PEP:Pyr PTS  (periplasm), encoded by k141_105_247.
- Adenine [periplasm] + H+ [periplasm] -> Adenine [cytosol] + H+ [cytosol]. Adenine transport via proton symport (reversible) (periplasm), encoded by k141_55_125.
- Adenosine [periplasm] + H+ [periplasm] -> Adenosine [cytosol] + H+ [cytosol]. Adenosine transport in via proton symport (periplasm), encoded by k141_55_279.
- 2-Aminoethylphosphonate [periplasm] + ATP [cytosol] + H2O [cytosol] -> 2-Aminoethylphosphonate [cytosol] + ADP [cytosol] + H+ [cytosol] + Phosphate [cytosol]. AEP transport via ABC system periplasm, encoded by k141_27_22 or k141_77_99.
- D-Alanyl-D-alanine [periplasm] + ATP [cytosol] + H2O [cytosol] -> ADP [cytosol] + D-Alanyl-D-alanine [cytosol] + H+ [cytosol] + Phosphate [cytosol]. D-alanyl-D-alanine (DalaDala) transport via ABC system (periplasm), encoded by k141_27_22.
- L-Alanine [periplasm] + ATP [cytosol] + H2O [cytosol] -> ADP [cytosol] + L-Alanine [cytosol] + H+ [cytosol] + Phosphate [cytosol]. L-alanine transport via ABC system (periplasm), encoded by k141_83_52 or k141_96_2 or (k141_105_157 and k141_96_2).
- L-Alanine [periplasm] + H+ [periplasm] -> L-Alanine [cytosol] + H+ [cytosol]. L-alanine transport in via proton symport (periplasm), encoded by k141_55_203.
- L-Alanine [periplasm] + Sodium [periplasm] -> L-Alanine [cytosol] + Sodium [cytosol]. L-alanine transport in via sodium symport (periplasm), encoded by k141_55_122.
- Ampicillin [periplasm] -> Ampicillin [cytosol]. Ampicilin transport  periplasm, no gene assigned.
- Arsenite [cytosol] + Sodium [periplasm] -> Arsenite [periplasm] + Sodium [cytosol]. Arsenite transporter via sodium antiport (periplasm), encoded by k141_14_87.
- L-Aspartate [periplasm] + ATP [cytosol] + H2O [cytosol] -> ADP [cytosol] + L-Aspartate [cytosol] + H+ [cytosol] + Phosphate [cytosol]. L-aspartate transport via ABC system (periplasm) (EC 3.6.3.21), encoded by k141_122_143 or k141_80_77 or k141_96_4.
- L-Aspartate [periplasm] <-> L-Aspartate [cytosol]. L-aspartate uptake via facillitated diffusion, encoded by k141_125_101.
- L-Aspartate [periplasm] + Succinate [cytosol] <-> L-Aspartate [cytosol] + Succinate [periplasm]. Succinate:aspartate antiporter (periplasm), encoded by k141_14_85.
- Succinate [periplasm] <-> Succinate [cytosol]. Succinate transport via diffusion in (periplasm), encoded by k141_125_101.
- Fumarate [periplasm] + Succinate [cytosol] <-> Fumarate [cytosol] + Succinate [periplasm]. Succinate:fumarate antiporter (periplasm), encoded by k141_14_85.
- Fumarate [periplasm] <-> Fumarate [cytosol]. Fumarate transport via diffusion in (periplasm), encoded by k141_125_101.
- 3 H+ [periplasm] + Succinate [periplasm] -> 3 H+ [cytosol] + Succinate [cytosol]. Succintate transport via proton symport (3 H) (periplasm), encoded by k141_14_85.
- L-Malate [periplasm] + Succinate [cytosol] <-> L-Malate [cytosol] + Succinate [periplasm]. Succinate:malate antiporter (periplasm), encoded by k141_14_85.
- Succinate [cytosol] + D-tartrate [periplasm] <-> Succinate [periplasm] + D-tartrate [cytosol]. Succinate:D-tartrate antiporter (periplasm), encoded by k141_14_85.
- D-tartrate [periplasm] <-> D-tartrate [cytosol]. D Tartrate facilitated transport periplasm, encoded by k141_105_107.
- L-Aspartate [periplasm] + 3 H+ [periplasm] -> L-Aspartate [cytosol] + 3 H+ [cytosol]. L-asparate transport via proton symport (3 H) (periplasm), encoded by k141_14_85.
- L-Aspartate [periplasm] + H+ [periplasm] -> L-Aspartate [cytosol] + H+ [cytosol]. L-aspartate transport in via proton symport (periplasm), encoded by k141_83_85.
- ATP [cytosol] + Calcium [periplasm] + H2O [cytosol] -> ADP [cytosol] + Calcium [cytosol] + H+ [cytosol] + Phosphate [cytosol]. Calcium transport via ABC system (periplasm) (EC 3.6.3.8), encoded by k141_37_10 or k141_80_115.
- ATP [cytosol] + Cys Gly [periplasm] + H2O [cytosol] -> ADP [cytosol] + Cys Gly [cytosol] + H+ [cytosol] + Phosphate [cytosol]. L-Cysteinylglycine (Cys-Gly) transport via ABC system (periplasm), encoded by k141_27_22.
- ATP [cytosol] + Choline [periplasm] + H2O [cytosol] -> ADP [cytosol] + Choline [cytosol] + H+ [cytosol] + Phosphate [cytosol]. Choline transport via ABC system (periplasm), encoded by k141_82_9 or (k141_82_10 and k141_82_9).
- Chloramphenicol [periplasm] -> Chloramphenicol [cytosol]. Chloramphenicol transport via diffusion  periplasm to cytosol, no gene assigned.
- CO2 [periplasm] <-> CO2 [cytosol]. CO2 transporter via diffusion (periplasm), spontaneous (no gene).
- ATP [cytosol] + Crotonobetaine [periplasm] + H2O [cytosol] -> ADP [cytosol] + Crotonobetaine [cytosol] + H+ [cytosol] + Phosphate [cytosol]. Crotonobetaine transport via ABC system (periplasm), encoded by k141_82_10 and k141_82_9.
- Crotonobetaine [periplasm] + H+ [periplasm] <-> Crotonobetaine [cytosol] + H+ [cytosol]. Cronobetaine outward transport (H+ antiport), no gene assigned.
- ATP [cytosol] + Copper [periplasm] + H2O [cytosol] -> ADP [cytosol] + Copper [cytosol] + H+ [cytosol] + Phosphate [cytosol]. Copper transport via ABC system (periplasm) (EC 3.6.3.4), encoded by k141_125_23 or k141_83_252.
- Cytidine [periplasm] + H+ [periplasm] -> Cytidine [cytosol] + H+ [cytosol]. Cytidine transport in via proton symport (periplasm), encoded by k141_55_279.
- Carbon monoxide [periplasm] <-> Carbon monoxide [cytosol]. Co transport via diffusion (periplasm to cytosol), spontaneous (no gene).
- Deoxyadenosine [periplasm] + H+ [periplasm] -> Deoxyadenosine [cytosol] + H+ [cytosol]. Deoxyadenosine transport in via proton symport (periplasm), encoded by k141_55_279.
- D-Alanine [periplasm] + ATP [cytosol] + H2O [cytosol] -> ADP [cytosol] + D-Alanine [cytosol] + H+ [cytosol] + Phosphate [cytosol]. D-alanine transport via ABC peptide transporter, encoded by k141_82_110.
- Deoxycytidine [periplasm] + H+ [periplasm] -> Deoxycytidine [cytosol] + H+ [cytosol]. Deoxycytidine transport in via proton symport (periplasm), encoded by k141_55_279.
- Deoxyguanosine [periplasm] + H+ [periplasm] -> Deoxyguanosine [cytosol] + H+ [cytosol]. Deoxyguanosine transport in via proton symport (periplasm), encoded by k141_55_279.
- Deoxyinosine [periplasm] + H+ [periplasm] -> Deoxyinosine [cytosol] + H+ [cytosol]. Deoxyinosine transport in via proton symport (periplasm), encoded by k141_55_279.
- Deoxyribose [periplasm] + H+ [periplasm] -> Deoxyribose [cytosol] + H+ [cytosol]. Deoxy D ribose transport via proton symport periplasm, encoded by k141_105_26.
- Deoxyuridine [periplasm] + H+ [periplasm] -> Deoxyuridine [cytosol] + H+ [cytosol]. Deoxyuridine transport in via proton symport (periplasm), encoded by k141_55_279.
- 1-deoxy-D-xylulose [periplasm] + H+ [periplasm] -> 1-deoxy-D-xylulose [cytosol] + H+ [cytosol]. 1-deoxy-d-xyluose transport, no gene assigned.
- H+ [periplasm] + D-Lactate [periplasm] -> H+ [cytosol] + D-Lactate [cytosol]. D-lactate transport via proton symport (periplasm), encoded by k141_25_25.
- ATP [cytosol] + CoA [cytosol] + H+ [periplasm] + Pentanoate [periplasm] -> AMP [cytosol] + H+ [cytosol] + Diphosphate [cytosol] + Pentanoyl-CoA [cytosol]. Fatty-acid--CoA ligase (pentanoate / valerate transport via vectoral Co-A coupling), encoded by k141_112_25 or k141_14_41 or k141_73_217.
- Formaldehyde [periplasm] <-> Formaldehyde [cytosol]. Formaldehyde transport via diffusion (periplasm), spontaneous (no gene).
- Iron (Fe3+) [periplasm] + GTP [cytosol] + H2O [cytosol] -> Iron (Fe3+) [cytosol] + GDP [cytosol] + H+ [cytosol] + Phosphate [cytosol]. Iron (III) transport via ABC system (GTP) (periplasm), encoded by k141_82_156.
- ATP [cytosol] + Enterochelin [cytosol] + H2O [cytosol] -> ADP [cytosol] + Enterochelin [periplasm] + H+ [cytosol] + Phosphate [cytosol]. Enterochelin transport2 via ABC system periplasm, encoded by k141_77_75.
- D-Fructose [periplasm] + Phosphoenolpyruvate [cytosol] -> D-Fructose 6-phosphate [cytosol] + Pyruvate [cytosol]. Fructose transport via PEP:Pyr PTS (f6p generating) (periplasm), encoded by k141_105_247.
- D-Fructose [periplasm] + Phosphoenolpyruvate [cytosol] -> D-Fructose 1-phosphate [cytosol] + Pyruvate [cytosol]. D-fructose transport via PEP:Pyr PTS (periplasm), encoded by k141_105_247.
- L-Fucose [periplasm] + H+ [periplasm] -> L-Fucose [cytosol] + H+ [cytosol]. L-fucose transport via proton symport (periplasm), encoded by k141_73_62.
- Fumarate [periplasm] + 3 H+ [periplasm] -> Fumarate [cytosol] + 3 H+ [cytosol]. Fumarate transport via proton symport (3 H) (periplasm), encoded by k141_14_85.
- D-Galactarate [periplasm] + H+ [periplasm] -> D-Galactarate [cytosol] + H+ [cytosol]. D-galactarte transport via proton symport, reversible (periplasm), encoded by k141_112_51 or k141_25_52.
- ATP [cytosol] + D-Galactose [periplasm] + H2O [cytosol] -> ADP [cytosol] + D-Galactose [cytosol] + H+ [cytosol] + Phosphate [cytosol]. D-galactose transport via ABC system (periplasm) (EC 3.6.3.17), encoded by k141_105_157.
- D-Galactose [periplasm] + H+ [periplasm] -> D-Galactose [cytosol] + H+ [cytosol]. D-galactose transport in via proton symport (periplasm), encoded by k141_92_1.
- D-Glucuronate [periplasm] + H+ [periplasm] -> D-Glucuronate [cytosol] + H+ [cytosol]. D-glucuronate transport via proton symport, reversible (periplasm), encoded by k141_87_126.
- D-Glucose [periplasm] + Phosphoenolpyruvate [cytosol] -> D-Glucose 6-phosphate [cytosol] + Pyruvate [cytosol]. D-glucose transport via PEP:Pyr PTS (periplasm), encoded by k141_105_247.
- D-Glucose [periplasm] + H+ [periplasm] -> D-Glucose [cytosol] + H+ [cytosol]. D-glucose transport in via proton symport (periplasm), encoded by k141_89_1 or k141_92_1.
- ATP [cytosol] + L-Glutamine [periplasm] + H2O [cytosol] -> ADP [cytosol] + L-Glutamine [cytosol] + H+ [cytosol] + Phosphate [cytosol]. L-glutamine transport via ABC system (periplasm) (EC 3.6.3.21), encoded by k141_73_114.
- 4-Aminobutanoate [cytosol] + L-Glutamate [periplasm] <-> 4-Aminobutanoate [periplasm] + L-Glutamate [cytosol]. 4-aminobutyrate/glutamate antiport (periplasm), encoded by k141_80_141.
- ATP [cytosol] + L-Glutamate [periplasm] + H2O [cytosol] -> ADP [cytosol] + L-Glutamate [cytosol] + H+ [cytosol] + Phosphate [cytosol]. L-glutamate transport via ABC system (periplasm) (EC 3.6.3.21), encoded by k141_122_143 or k141_80_77 or k141_96_4.
- L-Glutamate [periplasm] + H+ [periplasm] -> L-Glutamate [cytosol] + H+ [cytosol]. L-glutamate transport via proton symport, reversible (periplasm), encoded by k141_83_85.
- Glycolate [periplasm] + H+ [periplasm] -> Glycolate [cytosol] + H+ [cytosol]. Glycolate transport via proton symport, reversible (periplasm), encoded by k141_25_25.
- Glycerol [cytosol] <-> Glycerol [periplasm]. Glycerol transport via channel (periplasm), encoded by k141_112_39 or k141_18_45 (can also be spontaneous).
- ATP [cytosol] + Reduced glutathione [cytosol] + H2O [cytosol] -> ADP [cytosol] + Reduced glutathione [periplasm] + H+ [cytosol] + Phosphate [cytosol]. Glutathione export via ABC system (cytoplasm to periplasm), encoded by k141_105_75 or k141_21_19 or k141_77_75.
- Guanine [periplasm] + H+ [periplasm] -> Guanine [cytosol] + H+ [cytosol]. Guanine transport in via proton symport (periplasm), encoded by k141_55_125.
- Guanine [periplasm] <-> Guanine [cytosol]. Guanine transport via diffusion (periplasm), encoded by k141_55_125.
- H2O [periplasm] <-> H2O [cytosol]. H2O transport via diffusion (periplasm), encoded by k141_112_39 (can also be spontaneous).
- Hydrogen [periplasm] <-> Hydrogen [cytosol]. Hydrogen transport diffusion (periplasm), encoded by (k141_112_66 and k141_112_68) (can also be spontaneous).
- Mercury charged 2 [periplasm] -> Mercury charged 2 [cytosol]. Mercury  Hg2  transport via diffusion  periplasm to cytoplasm, no gene assigned.
- ATP [cytosol] + H2O [cytosol] + L-Isoleucine [periplasm] -> ADP [cytosol] + H+ [cytosol] + L-Isoleucine [cytosol] + Phosphate [cytosol]. L-isoleucine transport via ABC system (periplasm), encoded by k141_80_77 or k141_82_110 or k141_96_2 or (k141_105_157 and k141_96_2) or (k141_83_52 and k141_96_2).
- H+ [periplasm] + Indole [periplasm] -> H+ [cytosol] + Indole [cytosol]. Indole transport via proton symport, irreversible (periplasm), encoded by k141_77_13 or (k141_27_12 and k141_77_13) or (k141_77_13 and k141_92_144).
- L-alanine-L-glutamate [periplasm] + H+ [periplasm] -> L-alanine-L-glutamate [cytosol] + H+ [cytosol]. L-alanyl-L-glutamate transport in via proton symport (periplasm), encoded by k141_55_203.
- H+ [periplasm] + Lactose [cytosol] -> H+ [cytosol] + Lactose [periplasm]. Lactose transport via proton aniport (periplasm), encoded by k141_125_173 or k141_125_180.
- ATP [cytosol] + H2O [cytosol] + L-Leucine [periplasm] -> ADP [cytosol] + H+ [cytosol] + L-Leucine [cytosol] + Phosphate [cytosol]. L-leucine transport via ABC system (periplasm), encoded by k141_80_77 or k141_82_110 or k141_83_52 or k141_96_2 or (k141_105_157 and k141_96_2) or (k141_83_52 and k141_96_2).
- H+ [periplasm] + L-Lyxose [periplasm] -> H+ [cytosol] + L-Lyxose [cytosol]. L-Lyxose transport via proton symport (periplasm), encoded by k141_73_234.
- H+ [periplasm] + L-Lactate [periplasm] -> H+ [cytosol] + L-Lactate [cytosol]. L-lactate reversible transport via proton symport (periplasm), encoded by k141_25_25.
- ATP [cytosol] + H2O [cytosol] + Maltohexaose [periplasm] -> ADP [cytosol] + H+ [cytosol] + Maltohexaose [cytosol] + Phosphate [cytosol]. Maltohexaose transport via ABC system (periplasm), encoded by k141_25_74 or k141_73_282.
- 3 H+ [periplasm] + L-Malate [periplasm] -> 3 H+ [cytosol] + L-Malate [cytosol]. Malate transport via proton symport (3 H) (periplasm), encoded by k141_14_85.
- Methanol [periplasm] <-> Methanol [cytosol]. Methanol reversible transport via diffusion (periplasm), spontaneous (no gene).
- H+ [periplasm] + 1-O-methyl-Beta-D-glucuronate [periplasm] -> H+ [cytosol] + 1-O-methyl-Beta-D-glucuronate [cytosol]. 1-O-methyl-Beta-D-glucuronate transport via proton symport (periplasm), encoded by k141_60_46.
- ATP [cytosol] + H2O [cytosol] + L-Methionine [periplasm] -> ADP [cytosol] + H+ [cytosol] + L-Methionine [cytosol] + Phosphate [cytosol]. L-methionine transport via ABC system (periplasm), encoded by k141_64_52 or k141_80_77 or (k141_105_12 and k141_27_32) or (k141_105_12 and k141_64_52).
- H+ [periplasm] + Magnesium [periplasm] -> H+ [cytosol] + Magnesium [cytosol]. Magnesium transport in via proton symport (periplasm), encoded by k141_112_9.
- M-Xylene [periplasm] <-> M-Xylene [cytosol]. Passive diffusion, no gene assigned.
- Nitrogen [periplasm] <-> Nitrogen [cytosol]. Nitrogen exchange, diffusion (periplasm), no gene assigned.
- H+ [periplasm] + Ammonium [cytosol] -> H+ [cytosol] + Ammonium [periplasm]. Ammonia transport out via proton antiport, encoded by k141_64_43.
- ATP [cytosol] + H2O [cytosol] + 1,2-didodecanoyl-sn-glycerol 3-phosphate [cytosol] -> ADP [cytosol] + H+ [cytosol] + 1,2-didodecanoyl-sn-glycerol 3-phosphate [periplasm] + Phosphate [cytosol]. Phosphatidate transport via ABC system (n-C12:0, periplasm), encoded by k141_77_75.
- ATP [cytosol] + H2O [cytosol] + 1,2-ditetradecanoyl-sn-glycerol 3-phosphate [cytosol] -> ADP [cytosol] + H+ [cytosol] + 1,2-ditetradecanoyl-sn-glycerol 3-phosphate [periplasm] + Phosphate [cytosol]. Phosphatidate transport via ABC system (n-C14:0, periplasm), encoded by k141_77_75.
- ATP [cytosol] + H2O [cytosol] + 1,2-ditetradec-7-enoyl-sn-glycerol 3-phosphate [cytosol] -> ADP [cytosol] + H+ [cytosol] + 1,2-ditetradec-7-enoyl-sn-glycerol 3-phosphate [periplasm] + Phosphate [cytosol]. Phosphatidate transport via ABC system (n-C14:1, periplasm), encoded by k141_77_75.
- ATP [cytosol] + H2O [cytosol] + 1,2-dihexadecanoyl-sn-glycerol 3-phosphate [cytosol] -> ADP [cytosol] + H+ [cytosol] + 1,2-dihexadecanoyl-sn-glycerol 3-phosphate [periplasm] + Phosphate [cytosol]. Phosphatidate transport via ABC system (n-C16:0, periplasm), encoded by k141_77_75.
- ATP [cytosol] + H2O [cytosol] + 1,2-dihexadec-9-enoyl-sn-glycerol 3-phosphate [cytosol] -> ADP [cytosol] + H+ [cytosol] + 1,2-dihexadec-9-enoyl-sn-glycerol 3-phosphate [periplasm] + Phosphate [cytosol]. Phosphatidate transport via ABC system (n-C16:1, periplasm), encoded by k141_77_75.
- ATP [cytosol] + H2O [cytosol] + 1,2-dioctadecanoyl-sn-glycerol 3-phosphate [cytosol] -> ADP [cytosol] + H+ [cytosol] + 1,2-dioctadecanoyl-sn-glycerol 3-phosphate [periplasm] + Phosphate [cytosol]. Phosphatidate transport via ABC system (n-C18:0, periplasm), encoded by k141_77_75.
- ATP [cytosol] + H2O [cytosol] + 1,2-dioctadec-11-enoyl-sn-glycerol 3-phosphate [cytosol] -> ADP [cytosol] + H+ [cytosol] + 1,2-dioctadec-11-enoyl-sn-glycerol 3-phosphate [periplasm] + Phosphate [cytosol]. Phosphatidate transport via ABC system (n-C18:1, periplasm), encoded by k141_77_75.